Lactobacillus kunkeei strain LAko (Tjmoutinho/Lactobacillus): Geraniol degradation
Organism: Apilactobacillus kunkeei
3 reactions and 1 gene.
The model file names no subsystems; reactions are grouped by the subsystem or pathway that their identifiers have in BiGG, VMH, KEGG or MetaCyc, so a group may be only a fragment of its pathway.

- H2O + NAD + Geranial <-> NADH + 2 H+ + Geranic acid in the cytosol. rxn07875 (EC 1.2.1.-, 1.2.1.86), encoded by 148814_._8_._peg_._1092.
- H2O + NAD + (R)-(+)-Citronellal <-> NADH + 2 H+ + Citronellate in the cytosol. rxn07876 (EC 1.2.1.-), encoded by 148814_._8_._peg_._1092.
- H2O + NAD + (S)-(-)-Citronellal <-> NADH + 2 H+ + Citronellate in the cytosol. rxn07885 (EC 1.2.1.-), encoded by 148814_._8_._peg_._1092.